Nitrogen Metabolism in Saccharomyces cerevisiae S288C
Subsystem of S. cerevisiae iND750 (saragcorreia/consensus_tsmm), a genome-scale metabolic model of Saccharomyces cerevisiae S288C. It holds 3 reactions and 3 genes.

1. nitrilase (NTRLASE), EC 3.5.5.1
   2 H2O + Indole-3-acetonitrile => Indole-3-acetate + Ammonium  (cytosol)
   Genes: (NIT3 [YLR351C]) or (NIT2 [YJL126W])

2. urea carboxylase (UREASE), EC 6.3.4.6
   ATP + Bicarbonate + Urea <=> ADP + Allophanate + H+ + Phosphate  (cytosol)
   Genes: DUR12 [YBR208C]

3. allophanate hydrolase (ALPHNH), EC 3.5.1.54
   Allophanate + 3 H+ + H2O => 2 CO2 + 2 Ammonium  (cytosol)
   Genes: DUR12 [YBR208C]